Ubiquinone and other terpenoid-quinone biosynthesis in Streptomyces griseus subsp. griseus NBRC 13350
Subsystem of KBase model GCF_000010605.1, a genome-scale metabolic model of Streptomyces griseus subsp. griseus NBRC 13350. It holds 12 reactions and 7 genes.
The model file names no subsystems; reactions are grouped by the subsystem or pathway that their identifiers have in BiGG, VMH, KEGG or MetaCyc, so a group may be only a fragment of its pathway.

1. L-Tyrosine:2-oxoglutarate aminotransferase (rxn00527_c0), EC 2.6.1.1, 2.6.1.5, 2.6.1.57
   2-Oxoglutarate + L-Tyrosine <-> L-Glutamate + p-hydroxyphenylpyruvate  (cytosol)
   Genes: (SGR_RS29635 and SGR_RS30545 and SGR_RS14220) or (SGR_RS18060 and SGR_RS27185)

2. 4-Hydroxyphenylpyruvate:oxygen oxidoreductase (hydroxylating,decarboxylating) (rxn01827_c0), EC 1.13.11.27
   O2 + p-hydroxyphenylpyruvate <-> CO2 + Homogentisate  (cytosol)
   Genes: SGR_RS22940

3. Chorismate hydroxymutase (rxn01258_c0), EC 5.4.4.2, 5.4.99.6
   Chorismate <-> Isochorismate  (cytosol)
   Genes: SGR_RS33625

4. (1R,6R)-6-hydroxy-2-succinylcyclohexa-2,4-diene-1-carboxylate hydrolyase (2-succinylbenzoate-forming) (rxn02832_c0), EC 4.2.1.113
   SHCHC -> H2O + Succinylbenzoate  (cytosol)

5. O-Succinylbenzoate:CoA ligase (AMP-forming) (rxn02831_c0), EC 6.2.1.26
   ATP + CoA + Succinylbenzoate -> PPi + AMP + H+ + Succinylbenzoyl-CoA  (cytosol)

6. O-Succinylbenzoyl-CoA 1,4-dihydroxy-2-naphthoate-lyase (rxn02898_c0), EC 4.1.3.36
   Succinylbenzoyl-CoA -> CoA + 1-4-Dihydroxy-2-naphthoate  (cytosol)

7. rxn03397_c0, EC 2.1.1.201
   S-Adenosyl-L-methionine + 2-Octaprenyl-6-methoxy-1,4-benzoquinone -> S-Adenosyl-homocysteine + H+ + 2-Octaprenyl-3-methyl-6-methoxy-1,4-benzoquinone  (cytosol)

8. 2-Octaprenyl-3-methyl-6-methoxy-1,4-benzoquinone ,NADPH2:oxygen oxidoreductase (rxn04139_c0), EC 1.14.13.-
   NADPH + O2 + H+ + 2-Octaprenyl-3-methyl-6-methoxy-1,4-benzoquinone -> H2O + NADP + 2-Octaprenyl-3-methyl-5-hydroxy-6-methoxy-1,4-benzoquinone  (cytosol)

9. 3-demethylubiquinone-9 3-o-methyltransferase (rxn11946_c0), EC 2.1.1.64
   S-Adenosyl-L-methionine + 2-Octaprenyl-3-methyl-5-hydroxy-6-methoxy-1,4-benzoquinone -> S-Adenosyl-homocysteine + H+ + Ubiquinone-8  (cytosol)

10. all-trans-octaprenyl-diphosphate:4-hydroxybenzoate 3-octaprenyltransferase (rxn03893_c0), EC 2.5.1.-, 2.5.1.39
   4-Hydroxybenzoate + Farnesylfarnesylgeraniol -> PPi + H+ + 3-Octaprenyl-4-hydroxybenzoate  (cytosol)

11. 3-octaprenyl-4-hydroxybenzoate carboxy-lyase (rxn03393_c0), EC 4.1.1.-
   H+ + 3-Octaprenyl-4-hydroxybenzoate -> CO2 + 2-Octaprenylphenol  (cytosol)

12. S-adenosyl-L-methionine:3-(all-trans-octaprenyl)benzene-1,2-diol 2-O-methyltransferase (rxn03395_c0), EC 2.1.1.222
   S-Adenosyl-L-methionine + 2-Octaprenyl-6-hydroxyphenol -> S-Adenosyl-homocysteine + H+ + 2-Octaprenyl-6-methoxyphenol  (cytosol)